Pantothenate and CoA biosynthesis in Staphylococcus aureus subsp. aureus MW2
Subsystem of 196620.5 (emmamglass/PATHGENN), a genome-scale metabolic model of Staphylococcus aureus subsp. aureus MW2. It holds 15 reactions and 15 genes.
The model file names no subsystems; reactions are grouped by the subsystem or pathway that their identifiers have in BiGG, VMH, KEGG or MetaCyc, so a group may be only a fragment of its pathway.
The model names genes by KEGG entries, such as sam:MW1978. These are probably homologs, not this organism's own genes.

1. Acetolactate Synthase (rxn33164_c), EC 2.2.1.6
   2 Pyruvate + H+ -> ALCTT + CO2  (cytosol)
   Genes: sam:MW1978 or sau:SA1860 or sam:MW2132

2. 2,3-Dihydroxy-3-Methylbutanoate:Nadp+ Oxidoreductase (Isomerizing) (rxn33637_c), EC 1.1.1.86
   NADPH + H+ + ALCTT <-> 2,3-Dihydroxy-isovalerate + NADP  (cytosol)
   Genes: sau:SA1861

3. 2,3-Dihydroxy-3-methylbutanoate hydro-lyase (rxn32553_c), EC 4.2.1.9
   2,3-Dihydroxy-isovalerate -> H2O + 3-Methyl-2-oxobutanoate  (cytosol)
   Genes: sau:SA1858

4. 3-CH3-2-OXOBUTANOATE-OH-CH3-XFER-RXN (rxn30578_c), EC 2.1.2.11
   H2O + 3-Methyl-2-oxobutanoate + 5-10-Methylenetetrahydrofolate <-> Tetrahydrofolate + 2-Dehydropantoate  (cytosol)
   Genes: sau:SA2392

5. (R)-Pantoate:NADP+ 2-oxidoreductase (rxn37906_c), EC 1.1.1.169
   Pantoate + NADP <-> 2-Dehydropantoate + NADPH + H+  (cytosol)
   Genes: sam:MW2519 or sam:MW2367

6. CoA:apo-[acyl-carrier-protein] pantetheinephosphotransferase (rxn06023_c), EC 2.7.8.-, 2.7.8.7
   apo-ACP + CoA <-> ACP + Adenosine 3-5-bisphosphate  (cytosol)
   Genes: scar:DWB96_00655 or sau:SA1875

7. ATP:pantothenate 4'-phosphotransferase (rxn02128_c), EC 2.7.1.33, 2.7.1.34
   Pantetheine + ATP <-> Phosphopantetheine + ADP + H+  (cytosol)
   Genes: sam:MW2054

8. Pantetheine-Phosphate Adenylyltransferase (rxn32643_c), EC 2.7.7.3
   ATP + Phosphopantetheine -> PPi + Dephospho-CoA  (cytosol)
   Genes: sau:SA0973

9. Dephospho-Coa Kinase (rxn33067_c), EC 2.7.1.24
   ATP + Dephospho-CoA -> ADP + CoA + H+  (cytosol)
   Genes: sau:SA1511

10. ATP:pantothenate 4'-phosphotransferase (rxn03047_c), EC 2.7.1.33
   N-Pantothenoylcysteine + ATP <-> ADP + H+ + (R)-4'-Phosphopantothenoyl-L-cysteine  (cytosol)
   Genes: sam:MW2054

11. N-[(R)-4'-Phosphopantothenoyl]-L-cysteine carboxy-lyase (rxn02341_c), EC 4.1.1.36
   (R)-4'-Phosphopantothenoyl-L-cysteine + H+ -> Phosphopantetheine + CO2  (cytosol)
   Genes: sau:SA1054 or suv:SAVC_08335

12. ATP:pantothenate 4-phosphotransferase (R03018_c)
   PAN [extracellular] + H2O [cytosol] + ATP [cytosol] -> ADP [cytosol] + Phosphate [cytosol] + H+ [cytosol] + PAN [cytosol]

13. ATP:pantothenate 4'-phosphotransferase (rxn12510_c), EC 2.7.1.33
   ATP + PAN <-> ADP + H+ + 4-phosphopantothenate  (cytosol)
   Genes: sam:MW2054

14. (R)-4'-Phosphopantothenate:L-Cysteine Ligase (rxn09177_c), EC 6.3.2.5
   4-phosphopantothenate + CTP + L-Cysteine -> PPi + CMP + 2 H+ + (R)-4'-Phosphopantothenoyl-L-cysteine  (cytosol)
   Genes: sau:SA1054

15. Pantothenate amidohydrolase (rxn01792_c), EC 3.5.1.22
   H2O + PAN -> beta-Alanine + Pantoate  (cytosol)

Genes: sam:MW2519, sam:MW2367, sam:MW1978, sau:SA1860, sam:MW2132, sau:SA1511, scar:DWB96_00655, sau:SA1875, sau:SA1861, sau:SA2392, sau:SA1054, suv:SAVC_08335, sam:MW2054, sau:SA0973, sau:SA1858